Linoleic acid metabolism in Mycobacterium tuberculosis KZN 605
Subsystem of Path2Models BMID000000142107, a genome-scale metabolic model of Mycobacterium tuberculosis KZN 605. It holds 1 reaction and 1 gene.
The model assigns no subsystems; reactions are grouped by the KEGG pathway of their KEGG reaction, so a group may be only a fragment of its pathway. Arrows are two-way because the pipeline did not curate directions.

1. Linoleoyl-CoA,hydrogen-donor:oxygen oxidoreductase, EC 1.14.19.-, 1.14.19.3
   2 H2O + gamma-linolenate + an oxidized electron acceptor <-> AH2 + linoleate + dioxygen  (intracellular)
   Genes: TBXG_003258